Fatty acid elongation in an organism or community that the file does not name
Subsystem of bin17.mdl (vicru93/Community-scale-metabolic-modelling-in-AD), a genome-scale metabolic model of an organism or community that the file does not name. It holds 13 reactions and 3 genes.
The model file names no subsystems; reactions are grouped by the subsystem or pathway that their identifiers have in BiGG, VMH, KEGG or MetaCyc, so a group may be only a fragment of its pathway.

1. Hexanoyl-CoA:acetyl-CoA C-acyltransferase (rxn03248_c0), EC 2.3.1.16
   CoA + 3-Oxooctanoyl-CoA -> Acetyl-CoA + Hexanoyl-CoA  (cytosol)
   Genes: bin17.fa_assembly.RAST.CDS.1986

2. butanoyl-CoA:acetyl-CoA C-butanoyltransferase (rxn00874_c0), EC 2.3.1.16, 2.3.1.9
   Acetyl-CoA + Butyryl-CoA <-> CoA + 3-Oxohexanoyl-CoA  (cytosol)
   Genes: bin17.fa_assembly.RAST.CDS.1986 or bin17.fa_assembly.RAST.CDS.1986

3. (S)-Hydroxydecanoyl-CoA hydro-lyase (rxn03245_c0), EC 4.2.1.17, 4.2.1.74
   (S)-Hydroxydecanoyl-CoA <-> H2O + (2E)-Decenoyl-CoA  (cytosol)
   Genes: bin17.fa_assembly.RAST.CDS.1575 and bin17.fa_assembly.RAST.CDS.1575_mRNA

4. (S)-3-Hydroxydodecanoyl-CoA hydro-lyase (rxn02911_c0), EC 4.2.1.17, 4.2.1.74
   (S)-3-Hydroxydodecanoyl-CoA <-> H2O + (2E)-Dodecenoyl-CoA  (cytosol)
   Genes: bin17.fa_assembly.RAST.CDS.1575 and bin17.fa_assembly.RAST.CDS.1575_mRNA

5. (S)-3-Hydroxyhexadecanoyl-CoA hydro-lyase (rxn03240_c0), EC 4.2.1.17, 4.2.1.74
   (S)-3-Hydroxyhexadecanoyl-CoA <-> H2O + (2E)-Hexadecenoyl-CoA  (cytosol)
   Genes: bin17.fa_assembly.RAST.CDS.1575 and bin17.fa_assembly.RAST.CDS.1575_mRNA

6. Octanoyl-CoA:acetyl-CoA C-acyltransferase (rxn02680_c0), EC 2.3.1.16
   CoA + 3-Oxodecanoyl-CoA -> Acetyl-CoA + Octanoyl-CoA  (cytosol)
   Genes: bin17.fa_assembly.RAST.CDS.1986

7. myristoyl-CoA:acetylCoA C-myristoyltransferase (rxn02804_c0), EC 2.3.1.155, 2.3.1.16
   CoA + 3-Oxopalmitoyl-CoA -> Acetyl-CoA + Myristoyl-CoA  (cytosol)
   Genes: bin17.fa_assembly.RAST.CDS.1986

8. (S)-Hydroxyoctanoyl-CoA hydro-lyase (rxn03247_c0), EC 4.2.1.17, 4.2.1.74
   (S)-Hydroxyoctanoyl-CoA <-> H2O + (2E)-Octenoyl-CoA  (cytosol)
   Genes: bin17.fa_assembly.RAST.CDS.1575 and bin17.fa_assembly.RAST.CDS.1575_mRNA

9. Decanoyl-CoA:acetyl-CoA C-acyltransferase (rxn03243_c0), EC 2.3.1.16
   CoA + 3-Oxododecanoyl-CoA -> Acetyl-CoA + Decanoyl-CoA  (cytosol)
   Genes: bin17.fa_assembly.RAST.CDS.1986

10. (S)-3-Hydroxytetradecanoyl-CoA hydro-lyase (rxn03241_c0), EC 4.2.1.17, 4.2.1.74
   (S)-3-Hydroxytetradecanoyl-CoA <-> H2O + (2E)-Tetradecenoyl-CoA  (cytosol)
   Genes: bin17.fa_assembly.RAST.CDS.1575 and bin17.fa_assembly.RAST.CDS.1575_mRNA

11. (S)-Hydroxyhexanoyl-CoA hydro-lyase (rxn03250_c0), EC 4.2.1.-, 4.2.1.17, 4.2.1.74
   (S)-Hydroxyhexanoyl-CoA <-> H2O + (2E)-Hexenoyl-CoA  (cytosol)
   Genes: bin17.fa_assembly.RAST.CDS.1575 and bin17.fa_assembly.RAST.CDS.1575_mRNA

12. Lauroyl-CoA:acetyl-CoA C-acyltransferase (rxn06510_c0), EC 2.3.1.16
   CoA + 3-Oxotetradecanoyl-CoA -> Acetyl-CoA + Lauroyl-CoA  (cytosol)
   Genes: bin17.fa_assembly.RAST.CDS.1986

13. fatty-acyl-CoA synthase (n-C18:0CoA) (rxn09427_c0)
   2 NADPH + 3 H+ + Malonyl-CoA + Palmitoyl-CoA -> H2O + 2 NADP + CoA + CO2 + strcoa  (cytosol)

Genes: bin17.fa_assembly.RAST.CDS.1986, bin17.fa_assembly.RAST.CDS.1575, bin17.fa_assembly.RAST.CDS.1575_mRNA